One subsystem of task4_part1 (Omid-SH/COBRA-toolbox), a genome-scale metabolic model of an organism or community that the file does not name: 7 reactions.
The model file names no subsystems; reactions are grouped by the subsystem or pathway that their identifiers have in BiGG, VMH, KEGG or MetaCyc, so a group may be only a fragment of its pathway.

1. DHNPA2
   Dihydroneopterin -> 6-hydroxymethyl dihydropterin + Glycolaldehyde  (cytosol)

2. Glycolaldehyde dehydrogenase, EC 1.2.1.21
   Glycolaldehyde + H2O + NAD+ -> Glycolate C2H3O3 + 2 H+ + NADH  (cytosol)

3. Formyltetrahydrofolate deformylase, EC 3.5.1.10
   10-Formyltetrahydrofolate + H2O -> Formate + H+ + 5,6,7,8-Tetrahydrofolate  (cytosol)

4. Glycine Cleavage System, EC 1.4.4.2, 1.8.1.4, 2.1.2.10
   Glycine + NAD+ + 5,6,7,8-Tetrahydrofolate -> CO2 + 5,10-Methylenetetrahydrofolate + NADH + Ammonium  (cytosol)

5. Methylenetetrahydrofolate dehydrogenase (NADP), EC 1.5.1.5
   5,10-Methylenetetrahydrofolate + NADP+ <-> 5,10-Methenyltetrahydrofolate + NADPH  (cytosol)

6. Methenyltetrahydrofolate cyclohydrolase, EC 1.5.1.15, 3.5.4.9
   5,10-Methenyltetrahydrofolate + H2O <-> 10-Formyltetrahydrofolate + H+  (cytosol)

7. 5,10-methylenetetrahydrofolate reductase (NADH), EC 1.5.1.20
   2 H+ + 5,10-Methylenetetrahydrofolate + NADH -> 5-Methyltetrahydrofolate + NAD+  (cytosol)

Subsystem: Folate Metabolism